Phenylalanine, tyrosine and tryptophan biosynthesis in an organism or community that the file does not name
Subsystem of A. balhimycina genome-scale model (Fxe/biomodels), a genome-scale metabolic model of an organism or community that the file does not name. It holds 19 reactions and 19 genes.

1. 3-deoxy-7-phosphoheptulonate synthase, EC 2.5.1.54
   E4P + PEP => 3DDAH7P + PI  (cytoplasm)
   Genes: Contig1945.orf9

2. 3-dehydroquinate synthase, EC 4.2.3.4
   3DDAH7P => DQT + PI  (cytoplasm)
   Genes: G_0026

3. 3-dehydroquinate dehydratase, EC 4.2.1.10
   DQT => DHSK  (cytoplasm)
   Genes: Contig265.orf2

4. shikimate dehydrogenase, EC 1.1.1.25
   DHSK + NADPH => NADP + SME  (cytoplasm)
   Genes: Contig1904.orf4

5. shikimate kinase, EC 2.7.1.71
   ATP + SME => ADP + SME3P  (cytoplasm)
   Genes: G_0025

6. 3-phosphoshikimate 1-carboxyvinyltransferase, EC 2.5.1.19
   PEP + SME3P => 3PSME + PI  (cytoplasm)
   Genes: Contig2122.orf24

7. chorismate synthase, EC 4.2.3.5
   3PSME => CHOR + PI  (cytoplasm)
   Genes: G_0027

8. anthranilate synthase, EC 4.1.3.27
   CHOR + GLN => AN + GLU + PYR  (cytoplasm)
   Genes: Contig1535.orf3

9. anthranilate phosphoribosyltransferase, EC 2.4.2.18
   AN + PRPP => NPRAN + PPI  (cytoplasm)
   Genes: Contig1828.orf10

10. phosphoribosylanthranilate isomerase, EC 5.3.1.24
   NPRAN => CPAD5P  (cytoplasm)
   Genes: G_0028

11. indole-3-glycerol-phosphate synthase, EC 4.1.1.48
   CPAD5P => CO2 + IGP  (cytoplasm)
   Genes: Contig1535.orf5

12. tryptophan synthase, EC 4.2.1.20
   IGP + SER => T3P1 + TRP  (cytoplasm)
   Genes: Contig724.orf1

13. tryptophan synthase, EC 4.2.1.20
   IGP + SER => T3P1 + TRP  (cytoplasm)
   Genes: Contig2007.orf2

14. anthranilate synthase, EC 4.1.3.27
   CHOR + GLN => AN + GLU + PYR  (cytoplasm)
   Genes: Contig2119.orf4

15. chorismate mutase, EC 5.4.99.5
   CHOR <=> PHEN  (cytoplasm)
   Genes: Contig2008.orf9

16. prephenate dehydrogenase, EC 1.3.1.12
   NAD + PHEN => 4HPP + CO2 + NADH  (cytoplasm)
   Genes: Contig1198.orf1

17. prephenate dehydrogenase, EC 1.3.1.12
   NAD + PHEN => 4HPP + CO2 + NADH  (cytoplasm)
   Genes: Contig1894.orf10

18. prephenate dehydratase, EC 4.2.1.51
   PHEN => CO2 + PHPYR  (cytoplasm)
   Genes: Contig1443.orf2

19. chorismate mutase, EC 5.4.99.5
   CHOR <=> PHEN  (cytoplasm)
   Genes: Contig2095.orf15

Genes: Contig1904.orf4, Contig1198.orf1, Contig1894.orf10, Contig1828.orf10, Contig2122.orf24, Contig1945.orf9, G_0025, Contig1535.orf5, Contig1535.orf3, Contig2119.orf4, Contig265.orf2, Contig724.orf1, Contig2007.orf2, Contig1443.orf2, G_0026, G_0027, G_0028, Contig2008.orf9, Contig2095.orf15